Pathway: Cationic antimicrobial peptide (CAMP) resistance - Bacillus subtilis subsp. subtilis JH642
KEGG pathway bsul01503
Organism: Bacillus subtilis subsp. subtilis JH642 (Prokaryotes > Bacteria > Bacilli > Bacillus)
Derived from the reference map by orthology, which does not show that the pathway is active here.
Class: Human Diseases > Drug resistance: antimicrobial

## Interactions and regulation (reference wiring, genes placed by orthology)
* Key: -> activation, -| inhibition, => induced expression, =| repressed expression, --- binding, -+- dissociation, ..> indirect effect, -/- lost interaction, ... state change.
* dltD --- dltB
* dltC --- D-Alanine

## Genes
* cwlD (BSUA_00182): N-acetylmuramoyl-L-alanine amidase [K01448; EC 3.5.1.28]
* cwlC (BSUA_01872): N-acetylmuramoyl-L-alanine amidase [K01448; EC 3.5.1.28]
* yqiI (BSUA_02593): N-acetylmuramoyl-L-alanine amidase [K01448; EC 3.5.1.28]
* yrvJ (BSUA_02942): N-acetylmuramoyl-L-alanine amidase [K01448; EC 3.5.1.28]
* lytC (BSUA_03793): N-acetylmuramoyl-L-alanine amidase [K01448; EC 3.5.1.28]
* dltA (BSUA_04089): D-alanine--poly(phosphoribitol) ligase subunit 1 [K03367; EC 6.1.1.13]
* dltB (BSUA_04090): D-alanine esterase for lipoteichoic acid and wall teichoic acid [K03739]
* dltD (BSUA_04092): D-alanine esterase for lipoteichoic acid and wall teichoic acid synthesis [K03740]
* htrA (BSUA_01407): serine protease Do [K04771; EC 3.4.21.107]
* htrB (BSUA_03523): HtrA-like serine protease [K04771; EC 3.4.21.107]
* dltC (BSUA_04091): D-alanine--poly(phosphoribitol) ligase subunit 2 [K14188; EC 6.1.1.13]
* mprF (BSUA_00917): factor involved in lysinylation of phospholipids [K14205; EC 2.3.2.3]
